iGD1348_working (diCenzo-GC/ViNE_Reconstruction): Benzoate degradation
Organism: an organism or community that the file does not name
6 reactions and 8 genes.
The model file names no subsystems; reactions are grouped by the subsystem or pathway that their identifiers have in BiGG, VMH, KEGG or MetaCyc, so a group may be only a fragment of its pathway.

1. Protocatechuate 3 4-oxidoreductase, EC 1.13.11.3
   O2 + Protocatechuate -> 2 H+ + 3-Carboxy-cis,cis-muconate  (cytosol)
   Genes: smb20577 and smb20576
   Note: PROTEIN_ASSOCIATION:(PcaH and PcaG);KEGG_RID:R01631;PROTEIN_CLASS:1.13.11.3;SUPPORT_LEVEL:Experimental but incomplete;REFERENCES:MacLean et al 2006;Mutations of pcaG result in an inability to catabolize protocatechuate, consistent with the annotated function.  Mutations of pcaH have not been reported.

2. 2-Carboxy-2,5-dihydro-5-oxofuran-2-acetate lyase (decyclizing), EC 5.5.1.2
   4-Carboxymuconolactone <-> H+ + 3-Carboxy-cis,cis-muconate  (cytosol)
   Genes: smb20575
   Note: PROTEIN_ASSOCIATION:PcaB;KEGG_RID:R03307;PROTEIN_CLASS:5.5.1.2;SUPPORT_LEVEL:Predicted;REFERENCES:;Mutations of pcaB have not been studied, but the gene is in a locus known to be involved in protocatechuate metabolism.

3. 4-Carboxymuconolactone carboxy-lyase, EC 4.1.1.44
   H+ + 4-Carboxymuconolactone -> CO2 + 3-oxoadipate-enol-lactone  (cytosol)
   Genes: smb20578
   Note: PROTEIN_ASSOCIATION:PcaC;KEGG_RID:R03470;PROTEIN_CLASS:4.1.1.44;SUPPORT_LEVEL:Predicted;REFERENCES:;Mutations of pcaC have not been studied, but the gene is in a locus known to be involved in protocatechuate metabolism.

4. 4-Carboxymethylbut-3-en-4-olide enol-lactonohydrolase, EC 3.1.1.24
   H2O + 3-oxoadipate-enol-lactone -> H+ + 3-Oxoadipate  (cytosol)
   Genes: smb20579
   Note: PROTEIN_ASSOCIATION:PcaD;KEGG_RID:R02991;PROTEIN_CLASS:3.1.1.24;SUPPORT_LEVEL:Experimental;REFERENCES:MacLean et al 2006

5. Succinyl-CoA:3-oxoadipate CoA-transferase, EC 2.8.3.6
   Succinyl-CoA + 3-Oxoadipate <-> Succinate + 3-Oxoadipyl-CoA  (cytosol)
   Genes: smb20587 and smb20588
   Note: PROTEIN_ASSOCIATION:(PcaI and PcaJ);KEGG_RID:R02990;PROTEIN_CLASS:2.8.3.6;SUPPORT_LEVEL:Experimental;REFERENCES:MacLean et al 2006

6. (S)-3-Hydroxybutanoyl-CoA:NADP+ oxidoreductase, EC 1.1.1.157
   NADP + (S)-3-Hydroxybutyryl-CoA <-> NADPH + H+ + Acetoacetyl-CoA  (cytosol)
   Genes: smc00727
   Note: PROTEIN_ASSOCIATION:hbdA;KEGG_RID:R01976;PROTEIN_CLASS:1.1.1.157;SUPPORT_LEVEL:;REFERENCES: